One subsystem of AGORA2 Escherichia coli KTE6, a genome-scale metabolic model of Escherichia coli KTE6, version 2.01: 4 reactions and 2 genes.

1. Coniferyl aldehyde:NADP oxidoreductase
   Coniferaldehyde + H2O + NADP+ <=> Ferulate + 2 H+ + NADPH  (cytosol)
   Genes: WP_001296006.1 or WCG_RS06950

2. Coniferyl aldehyde:NAD oxidoreductase
   Coniferaldehyde + H2O + NAD+ <=> Ferulate + 2 H+ + NADH  (cytosol)
   Genes: WP_001296006.1 or WCG_RS06950

3. sinapoyl aldehyde:NADP oxidoreductase
   H2O + NADP+ + Sinapaldehyde <=> 2 H+ + NADPH + Sinapate  (cytosol)
   Genes: WP_001296006.1 or WCG_RS06950

4. sinapoyl aldehyde:NAD oxidoreductase
   H2O + NAD+ + Sinapaldehyde <=> 2 H+ + NADH + Sinapate  (cytosol)
   Genes: WCG_RS06950 or WP_001296006.1

Subsystem: Phenylpropanoid biosynthesis